# Metabolic pathways - Corynebacterium yudongzhengii (part 3 of 4)
KEGG pathway cyz01100
Organism: Corynebacterium yudongzhengii (Prokaryotes > Bacteria > Actinomycetota > Corynebacterium)
The steps and any description are KEGG's general ones. This genome's genes are matched to them by orthology.
Only part of this genome's gene assignments is listed here.

Further reactions:
- 5'-Methylthioadenosine <=> S-Methyl-5-thio-D-ribose 1-phosphate. 5'-Methylthioadenosine + Orthophosphate <=> Adenine + S-Methyl-5-thio-D-ribose 1-phosphate (R01402, EC 2.4.2.28). Catalysed by purine-nucleoside/S-methyl-5'-thioadenosine phosphorylase / adenosine deaminase: pgeF (C3B44_03705).
- Uroporphyrinogen III <=> Precorrin 2. 2 S-Adenosyl-L-methionine + Uroporphyrinogen III <=> 2 S-Adenosyl-L-homocysteine + Precorrin 2 (R03194, EC 2.1.1.107). Catalysed by uroporphyrin-III C-methyltransferase: cobA (C3B44_04425); uroporphyrinogen III methyltransferase / synthase: C3B44_01415.
- Pyruvate <=> (S)-2-Acetolactate. (S)-2-Acetolactate + CO2 <=> 2 Pyruvate (R00226, EC 2.2.1.6). Catalysed by acetolactate synthase I/II/III large subunit: C3B44_06585.
- 3-Methyl-2-oxobutanoic acid <=> L-Valine. L-Valine + 2-Oxoglutarate <=> 3-Methyl-2-oxobutanoic acid + L-Glutamate (R01214, EC 2.6.1.42). Catalysed by branched-chain amino acid aminotransferase: C3B44_03500.
- 2-Oxobutanoate <=> (S)-2-Aceto-2-hydroxybutanoate. Pyruvate + 2-Oxobutanoate <=> (S)-2-Aceto-2-hydroxybutanoate + CO2 (R08648, EC 2.2.1.6). Catalysed by acetolactate synthase I/II/III large subunit: C3B44_06585.
- (S)-3-Methyl-2-oxopentanoic acid <=> L-Isoleucine. L-Isoleucine + 2-Oxoglutarate <=> (S)-3-Methyl-2-oxopentanoic acid + L-Glutamate (R02199, EC 2.6.1.42). Catalysed by branched-chain amino acid aminotransferase: C3B44_03500.
- Dolichyl phosphate D-mannose + [Protein]-L-serine <=> (Man)1 (Ser/Thr)1. Dolichyl phosphate D-mannose + [Protein]-L-serine <=> Dolichyl phosphate + G13027 (R07620, EC 2.4.1.109). Catalysed by dolichyl-phosphate-mannose-protein mannosyltransferase: C3B44_07955.
- 5-Oxopentanoate <=> Glutarate. 5-Oxopentanoate + NAD+ + H2O <=> Glutarate + NADH + H+ (R02401, EC 1.2.1.20). Catalysed by succinate-semialdehyde dehydrogenase / glutarate-semialdehyde dehydrogenase: C3B44_08115.
- Glutaryl-CoA <=> Crotonoyl-CoA. Glutaryl-CoA + Electron-transferring flavoprotein <=> Crotonoyl-CoA + Reduced electron-transferring flavoprotein + CO2 (R02488, EC 1.3.8.6). Catalysed by glutaryl-CoA dehydrogenase: C3B44_08900, C3B44_08910, C3B44_10615, C3B44_10645.
- (1R,6R)-6-Hydroxy-2-succinylcyclohexa-2,4-diene-1-carboxylate <=> 2-Succinylbenzoate. 2-Succinylbenzoate + H2O <=> (1R,6R)-6-Hydroxy-2-succinylcyclohexa-2,4-diene-1-carboxylate (R04031, EC 4.2.1.113). Catalysed by o-succinylbenzoate synthase: C3B44_01545.
- 1,4-Dihydroxy-2-naphthoyl-CoA <=> 1,4-Dihydroxy-2-naphthoate. 1,4-Dihydroxy-2-naphthoyl-CoA + H2O <=> 1,4-Dihydroxy-2-naphthoate + CoA (R07262, EC 3.1.2.28). Catalysed by 1,4-dihydroxy-2-naphthoyl-CoA hydrolase: C3B44_05785.
- (S)-4-Amino-5-oxopentanoate <=> 5-Aminolevulinate. 5-Aminolevulinate <=> (S)-4-Amino-5-oxopentanoate (R02272, EC 5.4.3.8). Catalysed by glutamate-1-semialdehyde 2,1-aminomutase: hemL (C3B44_01450).
- Hydroxymethylbilane <=> Uroporphyrinogen III. Hydroxymethylbilane <=> Uroporphyrinogen III + H2O (R03165, EC 4.2.1.75). Catalysed by uroporphyrinogen III methyltransferase / synthase: C3B44_01415.
- 3-Ketoglutaryl-[acp] methyl ester <=> 3-Hydroxyglutaryl-[acp] methyl ester. 3-Ketoglutaryl-[acp] methyl ester + NADPH + H+ <=> 3-Hydroxyglutaryl-[acp] methyl ester + NADP+ (R10116, EC 1.1.1.100). Catalysed by 3-oxoacyl-[acyl-carrier protein] reductase: C3B44_04055, C3B44_08365.
- 3-Ketopimeloyl-[acp] methyl ester <=> 3-Hydroxypimeloyl-[acp] methyl ester. 3-Ketopimeloyl-[acp] methyl ester + NADPH + H+ <=> 3-Hydroxypimeloyl-[acp] methyl ester + NADP+ (R10120, EC 1.1.1.100). Catalysed by 3-oxoacyl-[acyl-carrier protein] reductase: C3B44_04055, C3B44_08365.
- Guanosine <=> alpha-D-Ribose 1-phosphate. Guanosine + Orthophosphate <=> Guanine + alpha-D-Ribose 1-phosphate (R02147, EC 2.4.2.1). Catalysed by purine-nucleoside phosphorylase: deoD (C3B44_04235); purine-nucleoside/S-methyl-5'-thioadenosine phosphorylase / adenosine deaminase: pgeF.
- 2,5-Diamino-6-(5-phospho-D-ribosylamino)pyrimidin-4(3H)-one <=> 5-Amino-6-(5'-phosphoribosylamino)uracil. 2,5-Diamino-6-(5-phospho-D-ribosylamino)pyrimidin-4(3H)-one + H2O <=> 5-Amino-6-(5'-phosphoribosylamino)uracil + Ammonia (R03459, EC 3.5.4.26). Catalysed by diaminohydroxyphosphoribosylaminopyrimidine deaminase / 5-amino-6-(5-phosphoribosylamino)uracil reductase: ribD (C3B44_05300).
- 5-Amino-6-(5'-phosphoribosylamino)uracil <=> 5-Amino-6-(5'-phospho-D-ribitylamino)uracil. 5-Amino-6-(5'-phospho-D-ribitylamino)uracil + NADP+ <=> 5-Amino-6-(5'-phosphoribosylamino)uracil + NADPH + H+ (R03458, EC 1.1.1.193). Catalysed by diaminohydroxyphosphoribosylaminopyrimidine deaminase / 5-amino-6-(5-phosphoribosylamino)uracil reductase: ribD.
- Riboflavin <=> FMN. ATP + Riboflavin <=> ADP + FMN (R00549, EC 2.7.1.26). Catalysed by riboflavin kinase / FMN adenylyltransferase: C3B44_04555.
- FMN <=> FAD. ATP + FMN <=> Diphosphate + FAD (R00161, EC 2.7.7.2). Catalysed by riboflavin kinase / FMN adenylyltransferase: C3B44_04555.
- Thiamin monophosphate <=> Thiamin diphosphate. ATP + Thiamin monophosphate <=> ADP + Thiamin diphosphate (R00617, EC 2.7.4.16). Catalysed by thiamine-monophosphate kinase: C3B44_06430.
- LL-2,6-Diaminoheptanedioate <=> meso-2,6-Diaminoheptanedioate (R02735, EC 5.1.1.7). Catalysed by diaminopimelate epimerase: C3B44_04695.
- meso-2,6-Diaminoheptanedioate <=> L-Lysine. meso-2,6-Diaminoheptanedioate <=> L-Lysine + CO2 (R00451, EC 4.1.1.20). Catalysed by diaminopimelate decarboxylase: C3B44_06340, lysA (C3B44_06945).
- N-Succinyl-2-L-amino-6-oxoheptanedioate <=> N-Succinyl-LL-2,6-diaminoheptanedioate. N-Succinyl-LL-2,6-diaminoheptanedioate + 2-Oxoglutarate <=> N-Succinyl-2-L-amino-6-oxoheptanedioate + L-Glutamate (R04475, EC 2.6.1.17). Catalysed by acetylornithine/N-succinyldiaminopimelate aminotransferase: C3B44_06085.
- O-Succinyl-L-homoserine <=> L-Cystathionine. O-Succinyl-L-homoserine + L-Cysteine <=> L-Cystathionine + Succinate (R03260, EC 2.5.1.48). Catalysed by cystathionine gamma-synthase: C3B44_09300.
- L-Cystathionine <=> L-Homocysteine. L-Cystathionine + H2O <=> L-Homocysteine + Ammonia + Pyruvate (R01286, EC 4.4.1.13). Catalysed by cysteine-S-conjugate beta-lyase: C3B44_08720.
- Glycine <=> Iminoglycine. Glycine + Oxygen <=> Iminoglycine + Hydrogen peroxide (R07463, EC 1.4.3.19). Catalysed by glycine oxidase: thiO (C3B44_04275).
- ADP <=> dADP. dADP + Thioredoxin disulfide + H2O <=> Thioredoxin + ADP (R02017, EC 1.17.4.1). Catalysed by ribonucleoside-diphosphate reductase beta chain: nrdF.
- GDP <=> dGDP. dGDP + Thioredoxin disulfide + H2O <=> GDP + Thioredoxin (R02019, EC 1.17.4.1). Catalysed by ribonucleoside-diphosphate reductase beta chain: nrdF.
- CDP <=> dCDP. dCDP + Thioredoxin disulfide + H2O <=> Thioredoxin + CDP (R02024, EC 1.17.4.1). Catalysed by ribonucleoside-diphosphate reductase beta chain: nrdF.
- L-Leucine <=> 4-Methyl-2-oxopentanoate. L-Leucine + 2-Oxoglutarate <=> 4-Methyl-2-oxopentanoate + L-Glutamate (R01090, EC 2.6.1.42). Catalysed by branched-chain amino acid aminotransferase: C3B44_03500.
- D-Glyceraldehyde 3-phosphate + Pyruvate <=> 1-Deoxy-D-xylulose 5-phosphate. Pyruvate + D-Glyceraldehyde 3-phosphate <=> 1-Deoxy-D-xylulose 5-phosphate + CO2 (R05636, EC 2.2.1.7). Catalysed by 1-deoxy-D-xylulose-5-phosphate synthase: dxs (C3B44_04875).
- Pyruvate <=> L-Alanine. L-Alanine + 2-Oxoglutarate <=> Pyruvate + L-Glutamate (R00258, EC 2.6.1.2). Catalysed by alanine-synthesizing transaminase: C3B44_10740.
- (6Z,9Z,12Z,15Z,18Z,21Z)-Tetracosahexaenoyl-CoA => (2E,6Z,9Z,12Z,15Z,18Z,21Z)-Tetracosaheptaenoyl-CoA. (6Z,9Z,12Z,15Z,18Z,21Z)-Tetracosahexaenoyl-CoA + Oxygen <=> (2E,6Z,9Z,12Z,15Z,18Z,21Z)-Tetracosaheptaenoyl-CoA + Hydrogen peroxide (R07934, EC 1.3.3.6). Catalysed by acyl-CoA oxidase: C3B44_04070.
- (6Z,9Z,12Z,15Z,18Z)-Tetracosapentaenoyl-CoA => (2E,6Z,9Z,12Z,15Z,18Z)-Tetracosahexaenoyl-CoA. (6Z,9Z,12Z,15Z,18Z)-Tetracosapentaenoyl-CoA + Oxygen <=> (2E,6Z,9Z,12Z,15Z,18Z)-Tetracosahexaenoyl-CoA + Hydrogen peroxide (R07950, EC 1.3.3.6). Catalysed by acyl-CoA oxidase: C3B44_04070.
- Indoleglycerol phosphate <=> Indole. Indoleglycerol phosphate <=> Indole + D-Glyceraldehyde 3-phosphate (R02340, EC 4.2.1.20). Catalysed by tryptophan synthase beta chain: trpB.
- 3-Methyl-2-oxobutanoic acid <=> 2-Dehydropantoate. 5,10-Methylenetetrahydrofolate + 3-Methyl-2-oxobutanoic acid + H2O <=> Tetrahydrofolate + 2-Dehydropantoate (R01226, EC 2.1.2.11). Catalysed by 3-methyl-2-oxobutanoate hydroxymethyltransferase: panB (C3B44_05750).
- D-4'-Phosphopantothenate <=> (R)-4'-Phosphopantothenoyl-L-cysteine. CTP + D-4'-Phosphopantothenate + L-Cysteine <=> CMP + Diphosphate + (R)-4'-Phosphopantothenoyl-L-cysteine (R04231, EC 6.3.2.5). Catalysed by phosphopantothenoylcysteine decarboxylase / phosphopantothenate---cysteine ligase: coaBC (C3B44_05260).
- (R)-4'-Phosphopantothenoyl-L-cysteine <=> Pantetheine 4'-phosphate. (R)-4'-Phosphopantothenoyl-L-cysteine <=> Pantetheine 4'-phosphate + CO2 (R03269, EC 4.1.1.36). Catalysed by phosphopantothenoylcysteine decarboxylase / phosphopantothenate---cysteine ligase: coaBC.
- L-2-Amino-6-oxoheptanedioate <=> meso-2,6-Diaminoheptanedioate. meso-2,6-Diaminoheptanedioate + NADP+ + H2O <=> L-2-Amino-6-oxoheptanedioate + Ammonia + NADPH + H+ (R02755, EC 1.4.1.16). Catalysed by diaminopimelate dehydrogenase: C3B44_09875.
- Formate + Tetrahydrofolate <=> 10-Formyltetrahydrofolate. Tetrahydrofolate + Formate + ATP <=> ADP + Orthophosphate + 10-Formyltetrahydrofolate (R00943, EC 6.3.4.3). Catalysed by formate--tetrahydrofolate ligase: C3B44_05635.
- 2-Oxo-3-hydroxy-4-phosphobutanoate <=> O-Phospho-4-hydroxy-L-threonine. O-Phospho-4-hydroxy-L-threonine + 2-Oxoglutarate <=> 2-Oxo-3-hydroxy-4-phosphobutanoate + L-Glutamate (R05085, EC 2.6.1.52). Catalysed by phosphoserine aminotransferase: serC.
- Adenosine <=> Inosine. Adenosine + H2O <=> Inosine + Ammonia (R01560, EC 3.5.4.4). Catalysed by purine-nucleoside/S-methyl-5'-thioadenosine phosphorylase / adenosine deaminase: pgeF.
- Inosine <=> Hypoxanthine. Inosine + Orthophosphate <=> Hypoxanthine + alpha-D-Ribose 1-phosphate (R01863, EC 2.4.2.1). Catalysed by purine-nucleoside phosphorylase: deoD; purine-nucleoside/S-methyl-5'-thioadenosine phosphorylase / adenosine deaminase: pgeF.
- Thiamin monophosphate <=> Thiamine. Thiamin monophosphate + H2O <=> Thiamine + Orthophosphate (R02135, EC 3.1.3.100). Catalysed by ribosome biogenesis GTPase / thiamine phosphate phosphatase: rsgA (C3B44_02795).
- Carbamoyl phosphate <=> N-Carbamoyl-L-aspartate. Carbamoyl phosphate + L-Aspartate <=> Orthophosphate + N-Carbamoyl-L-aspartate (R01397, EC 2.1.3.2). Catalysed by aspartate carbamoyltransferase catalytic subunit: C3B44_05215.
- Orotidine 5'-phosphate <=> UMP. Orotidine 5'-phosphate <=> UMP + CO2 (R00965, EC 4.1.1.23). Catalysed by orotidine-5'-phosphate decarboxylase: pyrF (C3B44_05235).
- 8-Amino-7-oxononanoate <=> 7,8-Diaminononanoate. S-Adenosyl-L-methionine + 8-Amino-7-oxononanoate <=> S-Adenosyl-4-methylthio-2-oxobutanoate + 7,8-Diaminononanoate (R03231, EC 2.6.1.62). Catalysed by adenosylmethionine---8-amino-7-oxononanoate aminotransferase: C3B44_06190.
- (2R)-3-Sulfolactate <=> 3-Sulfopyruvate. (2R)-3-Sulfolactate + NAD+ <=> 3-Sulfopyruvate + NADH + H+ (R07136, EC 1.1.1.37). Catalysed by malate dehydrogenase: C3B44_09000.
- L-Tyrosine <=> 3-(4-Hydroxyphenyl)pyruvate. L-Tyrosine + 2-Oxoglutarate <=> 3-(4-Hydroxyphenyl)pyruvate + L-Glutamate (R00734, EC 2.6.1.9). Catalysed by histidinol-phosphate aminotransferase: C3B44_00655, C3B44_03895.
- Propanoyl-CoA <=> Propenoyl-CoA. Propanoyl-CoA + Oxygen <=> Propenoyl-CoA + Hydrogen peroxide (R12356, EC 1.3.3.6). Catalysed by acyl-CoA oxidase: C3B44_04070.
- GTP <=> (8S)-3',8-Cyclo-7,8-dihydroguanosine 5'-triphosphate. GTP + S-Adenosyl-L-methionine + Reduced acceptor <=> (8S)-3',8-Cyclo-7,8-dihydroguanosine 5'-triphosphate + 5'-Deoxyadenosine + L-Methionine + Acceptor (R09394, EC 4.1.99.22). Catalysed by GTP 3',8-cyclase: C3B44_06865.
- (8S)-3',8-Cyclo-7,8-dihydroguanosine 5'-triphosphate <=> Precursor Z. (8S)-3',8-Cyclo-7,8-dihydroguanosine 5'-triphosphate + H2O <=> Precursor Z + Diphosphate (R11372, EC 4.6.1.17). Catalysed by cyclic pyranopterin monophosphate synthase: moaC (C3B44_06875).
- GMP <=> GDP. ATP + GMP <=> ADP + GDP (R00332, EC 2.7.4.8). Catalysed by guanylate kinase: C3B44_05245.
- (S)-1-Pyrroline-5-carboxylate <=> L-Proline. L-Proline + NADP+ <=> (S)-1-Pyrroline-5-carboxylate + NADPH + H+ (R01251, EC 1.5.1.2). Catalysed by pyrroline-5-carboxylate reductase: proC (C3B44_01365).
- (R)-2-Methylmalate <=> 2-Methylmaleate. (R)-2-Methylmalate <=> 2-Methylmaleate + H2O (R03896, EC 4.2.1.35). Catalysed by 3-isopropylmalate/(R)-2-methylmalate dehydratase large subunit: leuC; 3-isopropylmalate/(R)-2-methylmalate dehydratase small subunit: leuD.
- 2-Methylmaleate <=> D-erythro-3-Methylmalate. 2-Methylmaleate + H2O <=> D-erythro-3-Methylmalate (R03898, EC 4.2.1.35). Catalysed by 3-isopropylmalate/(R)-2-methylmalate dehydratase large subunit: leuC; 3-isopropylmalate/(R)-2-methylmalate dehydratase small subunit: leuD.
- alpha-D-Galactose <=> alpha-D-Galactose 1-phosphate. ATP + alpha-D-Galactose <=> ADP + alpha-D-Galactose 1-phosphate (R01092, EC 2.7.1.6). Catalysed by galactokinase: C3B44_03340.
- Catechol <=> cis,cis-Muconate. Catechol + Oxygen <=> cis,cis-Muconate (R00817, EC 1.13.11.1). Catalysed by catechol 1,2-dioxygenase: catA (C3B44_09165).
- 1,2-Diacyl-sn-glycerol <=> Triacylglycerol. Triacylglycerol + CoA <=> 1,2-Diacyl-sn-glycerol + Acyl-CoA (R02251, EC 2.3.1.20). Catalysed by diacylglycerol O-acyltransferase / trehalose O-mycolyltransferase / mycolyltransferase Ag85: C3B44_10940.
- (S)-1-Pyrroline-5-carboxylate <=> L-Proline. L-Proline + NAD+ <=> (S)-1-Pyrroline-5-carboxylate + NADH + H+ (R01248, EC 1.5.1.2). Catalysed by pyrroline-5-carboxylate reductase: proC.
- 5-(2-Hydroxyethyl)-4-methylthiazole <=> 4-Methyl-5-(2-phosphooxyethyl)thiazole. ATP + 5-(2-Hydroxyethyl)-4-methylthiazole <=> ADP + 4-Methyl-5-(2-phosphooxyethyl)thiazole (R04448, EC 2.7.1.50). Catalysed by hydroxyethylthiazole kinase: C3B44_09940.
- Phenylpyruvate <=> L-Phenylalanine. L-Phenylalanine + 2-Oxoglutarate <=> Phenylpyruvate + L-Glutamate (R00694, EC 2.6.1.9). Catalysed by histidinol-phosphate aminotransferase: C3B44_00655, C3B44_03895.
- Succinate semialdehyde <=> Succinate. Succinate semialdehyde + NAD+ + H2O <=> Succinate + NADH + H+ (R00713, EC 1.2.1.16). Catalysed by succinate-semialdehyde dehydrogenase / glutarate-semialdehyde dehydrogenase: C3B44_08115.
- Succinate semialdehyde <=> Succinate. Succinate semialdehyde + NADP+ + H2O <=> Succinate + NADPH + H+ (R00714, EC 1.2.1.16, 1.2.1.79). Catalysed by succinate-semialdehyde dehydrogenase / glutarate-semialdehyde dehydrogenase: C3B44_08115.
- Hexadecanoic acid <=> Palmitoyl-CoA. ATP + Hexadecanoic acid + CoA <=> AMP + Palmitoyl-CoA + Diphosphate (R01280, EC 6.2.1.3). Catalysed by long-chain-fatty-acid---CoA ligase: C3B44_01325, C3B44_03055.
- D-Ribose 5-phosphate <=> 5-Phospho-alpha-D-ribose 1-diphosphate. ATP + D-Ribose 5-phosphate <=> AMP + 5-Phospho-alpha-D-ribose 1-diphosphate (R01049, EC 2.7.6.1). Catalysed by ribose-phosphate pyrophosphokinase: C3B44_07730.
- 2-Oxoadipate <=> Glutaryl-CoA. 2-Oxoadipate + CoA + NAD+ <=> Glutaryl-CoA + CO2 + NADH + H+ (R01933, EC 1.2.1.-). Catalysed by dihydrolipoyl dehydrogenase: lpdA.
- Malonyl-[acyl-carrier protein] + Hexadecanoyl-[acp] <=> 3-Oxostearoyl-[acp]. Hexadecanoyl-[acp] + Malonyl-[acyl-carrier protein] <=> 3-Oxostearoyl-[acp] + Acyl-carrier protein + CO2 (R07762, EC 2.3.1.-). Catalysed by fatty acid synthase, bacteria type: C3B44_01315, C3B44_09445.
- 3-Oxostearoyl-[acp] <=> (3R)-3-Hydroxyoctadecanoyl-[acyl-carrier protein]. 3-Oxostearoyl-[acp] + NADPH + H+ <=> (3R)-3-Hydroxyoctadecanoyl-[acyl-carrier protein] + NADP+ (R07763, EC 1.1.1.100, 2.3.1.-). Catalysed by 3-oxoacyl-[acyl-carrier protein] reductase: C3B44_04055, C3B44_08365; fatty acid synthase, bacteria type: C3B44_01315, C3B44_09445.
- (3R)-3-Hydroxyoctadecanoyl-[acyl-carrier protein] <=> (2E)-Octadecenoyl-[acp]. (3R)-3-Hydroxyoctadecanoyl-[acyl-carrier protein] <=> (2E)-Octadecenoyl-[acp] + H2O (R07764, EC 2.3.1.-). Catalysed by fatty acid synthase, bacteria type: C3B44_01315, C3B44_09445.
- (2E)-Octadecenoyl-[acp] <=> Octadecanoyl-[acyl-carrier protein]. (2E)-Octadecenoyl-[acp] + NADH + H+ <=> Octadecanoyl-[acyl-carrier protein] + NAD+ (R07765, EC 2.3.1.-). Catalysed by fatty acid synthase, bacteria type: C3B44_01315, C3B44_09445.
- Octanoic acid <=> [Lipoyl-carrier protein E2]-N6-octanoyl-L-lysine. ATP + Octanoic acid + Lipoyl-carrier protein E2 <=> [Lipoyl-carrier protein E2]-N6-octanoyl-L-lysine + AMP + Diphosphate (R12429, EC 6.3.1.20). Catalysed by lipoate---protein ligase: C3B44_07285.
- Retinol <=> Retinal. Retinol + NAD+ <=> Retinal + NADH + H+ (R02124, EC 1.1.1.1). Catalysed by alcohol dehydrogenase, propanol-preferring: C3B44_07405.
- Hexadecanoyl-[acp] <=> Palmitoyl-CoA. Hexadecanoyl-[acp] + CoA <=> Palmitoyl-CoA + Acyl-carrier protein (R10700, EC 2.3.1.-). Catalysed by fatty acid synthase, bacteria type: C3B44_01315, C3B44_09445.
- Acetoacetyl-CoA <=> Acetoacetate. Succinyl-CoA + Acetoacetate <=> Succinate + Acetoacetyl-CoA (R00410, EC 2.8.3.5). Catalysed by 3-oxoacid CoA-transferase subunit A: C3B44_09025; 3-oxoacid CoA-transferase subunit B: C3B44_09020.
- Fumarate <=> L-Aspartate. L-Aspartate <=> Fumarate + Ammonia (R00490, EC 4.3.1.1). Catalysed by aspartate ammonia-lyase: aspA (C3B44_05630).
- L-Glutamate <=> L-Glutamine. L-Glutamine + H2O <=> L-Glutamate + Ammonia (R00256, EC 3.5.1.2, 6.3.5.5). Catalysed by glutaminase: C3B44_09400, glsA (C3B44_09405); carbamoyl-phosphate synthase large subunit: carB; carbamoyl-phosphate synthase small subunit: C3B44_05225; phosphoribosylformylglycinamidine synthase subunit PurQ / glutaminase: C3B44_09805.
- L-Glutamate <=> D-Glutamate (R00260, EC 5.1.1.3). Catalysed by glutamate racemase: C3B44_09480.
- L-Glutamate <=> (S)-1-Pyrroline-5-carboxylate. (S)-1-Pyrroline-5-carboxylate + NAD+ + 2 H2O <=> L-Glutamate + NADH + H+ (R00707, EC 1.2.1.88). Catalysed by RHH-type transcriptional regulator, proline utilization regulon repressor / proline dehydrogenase / delta 1-pyrroline-5-carboxylate dehydrogenase: C3B44_07360.
- L-erythro-4-Hydroxyglutamate <=> L-1-Pyrroline-3-hydroxy-5-carboxylate. L-1-Pyrroline-3-hydroxy-5-carboxylate + NAD+ + 2 H2O <=> L-erythro-4-Hydroxyglutamate + NADH + H+ (R04444, EC 1.2.1.88). Catalysed by RHH-type transcriptional regulator, proline utilization regulon repressor / proline dehydrogenase / delta 1-pyrroline-5-carboxylate dehydrogenase: C3B44_07360.
- L-erythro-4-Hydroxyglutamate <=> L-1-Pyrroline-3-hydroxy-5-carboxylate. L-1-Pyrroline-3-hydroxy-5-carboxylate + NADP+ + 2 H2O <=> L-erythro-4-Hydroxyglutamate + NADPH + H+ (R04445, EC 1.2.1.88). Catalysed by RHH-type transcriptional regulator, proline utilization regulon repressor / proline dehydrogenase / delta 1-pyrroline-5-carboxylate dehydrogenase: C3B44_07360.
- L-erythro-4-Hydroxyglutamate <=> L-4-Hydroxyglutamate semialdehyde. L-erythro-4-Hydroxyglutamate + NADH + H+ <=> L-4-Hydroxyglutamate semialdehyde + NAD+ + H2O (R05051, EC 1.2.1.88). Catalysed by RHH-type transcriptional regulator, proline utilization regulon repressor / proline dehydrogenase / delta 1-pyrroline-5-carboxylate dehydrogenase: C3B44_07360.
- Glycolaldehyde <=> Glycolate. Glycolaldehyde + NAD+ + H2O <=> Glycolate + NADH + H+ (R01333, EC 1.2.1.21). Catalysed by lactaldehyde dehydrogenase / glycolaldehyde dehydrogenase: C3B44_00695.
- Pyridoxine <=> Pyridoxine phosphate. ATP + Pyridoxine <=> ADP + Pyridoxine phosphate (R01909, EC 2.7.1.35). Catalysed by pyridoxine kinase: C3B44_03110.
- L-Aspartate <=> D-Aspartate (R00491, EC 5.1.1.13). Catalysed by aspartate racemase: C3B44_02600.
- Acetaldehyde <=> Acetate. Acetaldehyde + NADP+ + H2O <=> Acetate + NADPH + H+ (R00711, EC 1.2.1.-). Catalysed by aldehyde dehydrogenase: C3B44_10535.
- Methylglyoxal <=> Pyruvate. Methylglyoxal + NAD+ + H2O <=> Pyruvate + NADH + H+ (R00203, EC 1.2.1.22). Catalysed by lactaldehyde dehydrogenase / glycolaldehyde dehydrogenase: C3B44_00695.
- Pyruvate <=> Acetyl-CoA. Pyruvate + CoA + NAD+ <=> Acetyl-CoA + CO2 + NADH + H+ (R00209, EC 1.2.1.104). Catalysed by pyruvate dehydrogenase E1 component: aceE (C3B44_03275); dihydrolipoyl dehydrogenase: lpdA; pyruvate dehydrogenase E2 component (dihydrolipoyllysine-residue acetyltransferase): C3B44_03485.
- Pyruvate <=> (S)-Lactate. (S)-Lactate + NAD+ <=> Pyruvate + NADH + H+ (R00703, EC 1.1.1.27). Catalysed by L-lactate dehydrogenase: C3B44_11065.
- Pyruvate <=> L-Cysteine. L-Cysteine + H2O <=> Hydrogen sulfide + Pyruvate + Ammonia (R00782, EC 4.4.1.13). Catalysed by cysteine-S-conjugate beta-lyase: C3B44_08720.
- L-Cystine <=> Thiocysteine. L-Cystine + H2O <=> Pyruvate + Ammonia + Thiocysteine (R02408, EC 4.4.1.13). Catalysed by cysteine-S-conjugate beta-lyase: C3B44_08720.
- D-Alanine <=> D-Alanyl-D-alanine. ATP + 2 D-Alanine <=> ADP + Orthophosphate + D-Alanyl-D-alanine (R01150, EC 6.3.2.4). Catalysed by D-alanine-D-alanine ligase: C3B44_06440.
- Pyruvate <=> Mercaptopyruvate. Mercaptopyruvate + Thioredoxin <=> Hydrogen sulfide + Pyruvate + Thioredoxin disulfide (R03105, EC 2.8.1.2). Catalysed by thiosulfate/3-mercaptopyruvate sulfurtransferase: C3B44_02515.
- Phosphoenolpyruvate <=> Pyruvate. Nucleoside triphosphate + Pyruvate <=> NDP + Phosphoenolpyruvate (R02320, EC 2.7.1.40). Catalysed by pyruvate kinase: pyk, C3B44_11060.
- 2-Oxoglutarate <=> Succinyl-CoA. 2-Oxoglutarate + CoA + NAD+ <=> Succinyl-CoA + CO2 + NADH + H+ (R08549, EC 1.2.1.105). Catalysed by dihydrolipoyl dehydrogenase: lpdA; multifunctional 2-oxoglutarate metabolism enzyme: kgd.
- D-Glutamate <=> D-Glutamine. D-Glutamine + H2O <=> D-Glutamate + Ammonia (R01579, EC 3.5.1.2). Catalysed by glutaminase: C3B44_09400, glsA; phosphoribosylformylglycinamidine synthase subunit PurQ / glutaminase: C3B44_09805.
- D-Phenylalanine <=> Phenylpyruvate. D-Phenylalanine + H2O + Quinone <=> Phenylpyruvate + Ammonia + Hydroquinone (R01374, EC 1.4.5.1). Catalysed by D-amino-acid dehydrogenase: C3B44_01305.
- 2-Phenylacetamide <=> Phenylacetic acid. 2-Phenylacetamide + H2O <=> Phenylacetic acid + Ammonia (R02540, EC 3.5.1.4). Catalysed by amidase: C3B44_11035.
- 2,5-Dihydroxybenzoate <=> Maleylpyruvate. 2,5-Dihydroxybenzoate + Oxygen <=> Maleylpyruvate (R02656, EC 1.13.11.4). Catalysed by gentisate 1,2-dioxygenase: C3B44_07765.
- Maleylpyruvate <=> 3-Fumarylpyruvate (R03868, EC 5.2.1.4). Catalysed by maleylpyruvate isomerase: C3B44_07775.
- 3-Fumarylpyruvate <=> Fumarate + Pyruvate. 3-Fumarylpyruvate + H2O <=> Fumarate + Pyruvate (R01085, EC 3.7.1.5). Catalysed by acylpyruvate hydrolase: C3B44_07770.
- D-Fructose 6-phosphate <=> D-Fructose 1,6-bisphosphate. Diphosphate + D-Fructose 6-phosphate <=> Orthophosphate + D-Fructose 1,6-bisphosphate (R00764, EC 2.7.1.90). Catalysed by ATP-dependent phosphofructokinase / diphosphate-dependent phosphofructokinase: C3B44_06645.
- GTP <=> Guanosine 3'-diphosphate 5'-triphosphate. ATP + GTP <=> AMP + Guanosine 3'-diphosphate 5'-triphosphate (R00429, EC 2.7.6.5). Catalysed by GTP diphosphokinase / guanosine-3',5'-bis(diphosphate) 3'-diphosphatase: C3B44_05055.
- Guanosine 3',5'-bis(diphosphate) <=> GDP. Guanosine 3',5'-bis(diphosphate) + H2O <=> GDP + Diphosphate (R00336, EC 3.1.7.2). Catalysed by GTP diphosphokinase / guanosine-3',5'-bis(diphosphate) 3'-diphosphatase: C3B44_05055.
- GDP <=> GTP. GTP + Pyruvate <=> GDP + Phosphoenolpyruvate (R00430, EC 2.7.1.40). Catalysed by pyruvate kinase: pyk, C3B44_11060.
- Guanine <=> GMP. GMP + Diphosphate <=> Guanine + 5-Phospho-alpha-D-ribose 1-diphosphate (R01229, EC 2.4.2.8). Catalysed by hypoxanthine phosphoribosyltransferase: hpt (C3B44_10135).
- Xanthine <=> Xanthosine 5'-phosphate. Xanthosine 5'-phosphate + Diphosphate <=> Xanthine + 5-Phospho-alpha-D-ribose 1-diphosphate (R02142, EC 2.4.2.8). Catalysed by hypoxanthine phosphoribosyltransferase: hpt.
- Xanthosine <=> Xanthine. Xanthosine + Orthophosphate <=> Xanthine + alpha-D-Ribose 1-phosphate (R02297, EC 2.4.2.1). Catalysed by purine-nucleoside phosphorylase: deoD.
- Deoxyguanosine <=> Guanine. Deoxyguanosine + Orthophosphate <=> Guanine + 2-Deoxy-D-ribose 1-phosphate (R01969, EC 2.4.2.1). Catalysed by purine-nucleoside phosphorylase: deoD.
- Tetrahydrofolate <=> 10-Formyltetrahydrofolate. L-Methionyl-tRNA + 10-Formyltetrahydrofolate <=> Tetrahydrofolate + N-Formylmethionyl-tRNA (R03940, EC 2.1.2.9). Catalysed by methionyl-tRNA formyltransferase: C3B44_05280.
- Tetrahydrofolate <=> 5,10-Methenyltetrahydrofolate. 5'-Phosphoribosylglycinamide + 5,10-Methenyltetrahydrofolate + H2O <=> 5'-Phosphoribosyl-N-formylglycinamide + Tetrahydrofolate (R04326, EC 2.1.2.2). Catalysed by phosphoribosylglycinamide formyltransferase 1: C3B44_08080.
- Thiosulfate <=> Sulfite. Thiosulfate + Cyanide ion <=> Sulfite + Thiocyanate (R01931, EC 2.8.1.1). Catalysed by thiosulfate/3-mercaptopyruvate sulfurtransferase: C3B44_02515.
- Adenylyl sulfate <=> P1,P4-Bis(5'-adenosyl)tetraphosphate. Adenylyl sulfate + ATP <=> Sulfate + P1,P4-Bis(5'-adenosyl)tetraphosphate (R01618, EC 2.7.7.53). Catalysed by ATP adenylyltransferase: C3B44_04965.
- AMP <=> Adenine. AMP + H2O <=> Adenine + D-Ribose 5-phosphate (R00182, EC 3.2.2.4). Catalysed by AMP nucleosidase: amn (C3B44_00315).
- Adenosine <=> Adenine. Adenosine + Orthophosphate <=> Adenine + alpha-D-Ribose 1-phosphate (R01561, EC 2.4.2.1). Catalysed by purine-nucleoside phosphorylase: deoD; purine-nucleoside/S-methyl-5'-thioadenosine phosphorylase / adenosine deaminase: pgeF.
- P1,P4-Bis(5'-adenosyl)tetraphosphate <=> ADP. ADP + ATP <=> Orthophosphate + P1,P4-Bis(5'-adenosyl)tetraphosphate (R00126, EC 2.7.7.53). Catalysed by ATP adenylyltransferase: C3B44_04965.
- dATP <=> dADP. dATP + Pyruvate <=> dADP + Phosphoenolpyruvate (R01138, EC 2.7.1.40). Catalysed by pyruvate kinase: pyk, C3B44_11060.
- Deoxyadenosine <=> Adenine. Deoxyadenosine + Orthophosphate <=> Adenine + 2-Deoxy-D-ribose 1-phosphate (R02557, EC 2.4.2.1). Catalysed by purine-nucleoside phosphorylase: deoD.
- Inosine <=> Hypoxanthine. Inosine + H2O <=> Hypoxanthine + D-Ribose (R01770, EC 3.2.2.2). Catalysed by inosine/uridine nucleosidase: rihB (C3B44_02440).
- Hypoxanthine <=> Deoxyinosine. Deoxyinosine + Orthophosphate <=> Hypoxanthine + 2-Deoxy-D-ribose 1-phosphate (R02748, EC 2.4.2.1). Catalysed by purine-nucleoside phosphorylase: deoD.
- IMP <=> Hypoxanthine. IMP + Diphosphate <=> Hypoxanthine + 5-Phospho-alpha-D-ribose 1-diphosphate (R01132, EC 2.4.2.8). Catalysed by hypoxanthine phosphoribosyltransferase: hpt.
- 3-Methyl-2-oxobutanoic acid <=> L-Valine. L-Valine + Pyruvate <=> 3-Methyl-2-oxobutanoic acid + L-Alanine (R01215, EC 2.6.1.66). Catalysed by alanine-synthesizing transaminase: C3B44_10740.
